Aromatic Compound degradation in an organism or community that the file does not name
Subsystem of SRR9205777.asm1 (Gibbons-Lab/2021_microbiome_course_data), a genome-scale metabolic model of an organism or community that the file does not name. It holds 6 reactions and 4 genes.
The model file names no subsystems; reactions are grouped by the subsystem or pathway that their identifiers have in BiGG, VMH, KEGG or MetaCyc, so a group may be only a fragment of its pathway.

- ATP + Benzoate + CoA + 4 H+ → AMP + Benzoyl-CoA + Diphosphate in the cytosol. Benzoate CoA ligase (EC 6.2.1.25), encoded by k141_31_130.
- CoA + 4 H+ + O-Succinylbenzoyl-CoA ⇌ Benzoyl-CoA + Succinyl-CoA in the cytosol. Benzoylsuccinyl-CoA thiolase, no gene assigned.
- Benzoate + 4 H+ + Succinyl-CoA ⇌ Benzoyl-CoA + Succinate in the cytosol. Succinyl:benzoate CoA transferase, encoded by k141_78_22.
- 4-Hydroxybenzoate + Succinyl-CoA ⇌ 4 hydroxybenoyl CoA + Succinate in the cytosol. Succinyl:4-hydroxybenzoate CoA transferase, encoded by k141_78_22.
- 4-Hydroxybenzoate + ATP + CoA → 4 hydroxybenoyl CoA + AMP + Diphosphate in the cytosol. 4-hydroxybenzoate--coenzyme A ligase (EC 6.2.1.27), encoded by k141_31_130.
- (Hydroxymethylphenyl)succinyl-CoA + NAD+ ⇌ H+ + NADH + O-Succinylbenzoyl-CoA in the cytosol. 2-[hydroxy(phenyl)methyl]-succinyl-CoA dehydrogenase, encoded by k141_11_70 and k141_37_36.